One subsystem of 725.21 (emmamglass/PATHGENN), a genome-scale metabolic model of Haemophilus influenzae biotype aegyptius: 11 reactions and 11 genes.
The model file names no subsystems; reactions are grouped by the subsystem or pathway that their identifiers have in BiGG, VMH, KEGG or MetaCyc, so a group may be only a fragment of its pathway.
Gene identifiers with a prefix, such as hin:HI0468, appear to be sequence matches in KEGG and can belong to other species.

- ATP + PRPP -> PPi + H+ + Phosphoribosyl-ATP in the cytosol. Phosphoribosyladenosine Triphosphate:Pyrophosphate Phosphoribosyltransferase (EC 2.4.2.17), encoded by hin:HI0468.
- Phosphoribosyl-ATP + H2O -> Phosphoribosyl-AMP + PPi + 2 H+ in the cytosol. Phosphoribosyl-Atp Pyrophosphatase (EC 3.6.1.31), encoded by hif:HIBPF_18540 or vff:VITFI_CDS0187.
- H2O + Phosphoribosyl-AMP <-> phosphoribosylformiminoaicar-phosphate in the cytosol. 1-(5-phospho-D-ribosyl)-AMP 1,6-hydrolase (EC 3.5.4.19), encoded by hif:HIBPF_18540 or vff:VITFI_CDS0187.
- phosphoribosylformiminoaicar-phosphate <-> phosphoribulosylformimino-AICAR-phosphate in the cytosol. 1-(5-Phosphoribosyl)-5-[(5-Phosphoribosylamino)Methylideneamino]Imidazole-4-Carboxamide Ketol-Isomerase (EC 5.3.1.16), encoded by hif:HIBPF_18560.
- phosphoribulosylformimino-AICAR-phosphate + L-Glutamine -> D-erythro-imidazol-glycerol-phosphate + L-Glutamate + H+ + AICAR in the cytosol. GLUTAMIDOTRANS-RXN (EC 2.4.2.-, 4.1.3.-, 4.3.2.10), encoded by hif:HIBPF_18570 or hif:HIBPF_18550.
- imidazole acetol-phosphate + L-Glutamate <-> L-histidinol-phosphate + 2-Oxoglutarate in the cytosol. 5-Amino-2-oxopentanoate:2-oxoglutarate aminotransferase (EC 2.6.1.9), encoded by hin:HI0470 or hif:HIBPF_11050.
- H2O + L-histidinol-phosphate -> L-Histidinol + Phosphate in the cytosol. HISTIDPHOS-RXN (EC 3.1.3.15), encoded by hif:HIBPF_18580.
- NAD + L-Histidinol <-> NADH + H+ + L-Histidinal in the cytosol. Histidinol dehydrogenase (EC 1.1.1.23), encoded by hif:HIBPF_18600.
- L-Histidinal + H2O + NAD <-> NADH + 2 H+ + L-Histidine in the cytosol. Histidinal dehydrogenase (EC 1.1.1.23), encoded by hif:HIBPF_18600.
- L-Histidine + H+ -> Histamine + CO2 in the cytosol. L-Histidine Carboxy-Lyase (Histamine-Forming) (EC 4.1.1.22, 4.1.1.28), encoded by hif:HIBPF_17370.
- D-erythro-imidazol-glycerol-phosphate -> H2O + imidazole acetol-phosphate in the cytosol. D-erythro-1-(Imidazol-4-yl)glycerol 3-phosphate hydro-lyase (EC 4.2.1.19), encoded by hif:HIBPF_18580.

Subsystem: Histidine metabolism